Xylene degradation in Listeria monocytogenes serotype 4b str. 02-1289
Subsystem of 1196172.3 (emmamglass/PATHGENN), a genome-scale metabolic model of Listeria monocytogenes serotype 4b str. 02-1289. It holds 4 reactions and 3 genes.
The model file names no subsystems; reactions are grouped by the subsystem or pathway that their identifiers have in BiGG, VMH, KEGG or MetaCyc, so a group may be only a fragment of its pathway.
Gene identifiers with a prefix, such as lmf:LMOf2365_2536, appear to be sequence matches in KEGG and can belong to other species.

1. 2-Hydroxy-5-Methyl-Cis,Cis-Muconate 2-Oxo-5-Methyl-Cis-Muconate Isomerase (rxn03690_c), EC 5.3.2.-
   2-Hydroxy-5-methyl-cis,cis-muconate <-> 2-Oxo-5-methyl-cis-muconate  (cytosol)
   Genes: lmf:LMOf2365_2536

2. Propanal:Nad+ Oxidoreductase (Coa-Acylating) (rxn09944_c), EC 1.2.1.-, 1.2.1.87
   NAD + CoA + Propanal <-> NADH + H+ + Propionyl-CoA  (cytosol)
   Genes: lmf:LMOf2365_1173

3. 4-Methylcatechol:oxygen 2,3-oxidoreductase(decyclizing) (rxn03607_c), EC 1.13.11.2
   4-Methylcatechol + O2 -> 2-Hydroxy-5-methyl-cis,cis-muconic semialdehyde + H+  (cytosol)
   Genes: lmf:LMOf2365_0677

4. 3-Methylcatechol:oxygen 2,3-oxidoreductase(decyclizing) (rxn02861_c), EC 1.13.11.2
   3-Methylcatechol + O2 -> 2-Hydroxy-6-oxo-hept-2,4-dienoate + H+  (cytosol)
   Genes: lmf:LMOf2365_0677